Path2Models BMID000000140244: Lysine degradation
Organism: Rhodobacter sphaeroides (strain KD131 / KCTC 12085)
17 reactions and 31 genes.
The model assigns no subsystems; reactions are grouped by the KEGG pathway of their KEGG reaction, so a group may be only a fragment of its pathway. Arrows are two-way because the pipeline did not curate directions.

1. (S)-3-Hydroxybutanoyl-CoA hydro-lyase (MNXR1863_i), EC 4.2.1.-, 4.2.1.116, 4.2.1.17, 4.2.1.55
   H2O + crotonoyl-CoA(4-) <-> (S)-3-hydroxybutanoyl-CoA(4-)  (intracellular)
   Genes: RSKD131_0512 or RSKD131_2740 or MetaCyc_GH1P_3206_MONOMER or MetaCyc_GH1P_4274_MONOMER or MetaCyc_GH1P_4372_MONOMER or MetaCyc_GH1P_834_MONOMER or MetaCyc_GH1P_955_MONOMER or MetaCyc_GH1P_1513_MONOMER or MetaCyc_GH1P_2313_MONOMER or MetaCyc_GH1P_2687_MONOMER

2. (S)-3-Hydroxybutanoyl-CoA:NAD+ oxidoreductase (MNXR2899_i), EC 1.1.1.157, 1.1.1.211, 1.1.1.35
   H(+) + NADH(2-) + acetoacetyl-CoA(4-) <-> (S)-3-hydroxybutanoyl-CoA(4-) + NAD(+)  (intracellular)
   Genes: RSKD131_0512 or RSKD131_3703 or RSKD131_3108

3. N6-(L-1,3-Dicarboxypropyl)-L-lysine:NAD+ oxidoreductase (L-lysine-forming) (MNXR4761_i), EC 1.5.1.7
   H2O + L-saccharopine + NAD(+) <-> H(+) + NADH(2-) + 2-oxoglutarate + L-lysinium(1+)  (intracellular)
   Genes: RSKD131_2484

4. N6-(L-1,3-Dicarboxypropyl)-L-lysine:NADP+ oxidoreductase (L-lysine-forming) (MNXR4762_i), EC 1.5.1.7, 1.5.1.8
   H2O + L-saccharopine + NADP(+) <-> H(+) + 2-oxoglutarate + NADPH + L-lysinium(1+)  (intracellular)
   Genes: RSKD131_2484

5. L-Lysine 2,3-aminomutase (MNXR3345_i), EC 5.4.3.2
   L-lysinium(1+) <-> (3S)-3,6-diammoniohexanoate  (intracellular)
   Genes: RSKD131_3407 or MetaCyc_GH1P_3459_MONOMER

6. (3S)-3,6-Diaminohexanoate 5,6-aminomutase (MNXR6765_i), EC 5.4.3.3
   (3S)-3,6-diammoniohexanoate <-> (3S,5S)-3,5-diammoniohexanoate  (intracellular)

7. L-erythro-3,5-diaminohexanoate:NAD+ oxidoreductase (deaminating) (MNXR7279_i), EC 1.4.1.11, 1.4.1.-
   H(+) + NADH(2-) + NH4(+) + (5S)-5-amino-3-oxohexanoic acid zwitterion <-> (3S,5S)-3,5-diammoniohexanoate + H2O + NAD(+)  (intracellular)

8. 4-Trimethylammoniobutanal:NAD+ 1-oxidoreductase (MNXR6959_i), EC 1.2.1.3, 1.2.1.47
   H2O + NAD(+) + 4-trimethylammoniobutanal <-> 2 H(+) + NADH(2-) + 4-(trimethylammonio)butanoate  (intracellular)
   Genes: RSKD131_0683 or RSKD131_2692 or RSKD131_2898 or RSKD131_3975

9. Butanoyl-CoA:(acceptor) 2,3-oxidoreductase (MNXR410_i), EC 1.3.1.44, 1.3.8.1, 1.3.99.2
   H(+) + NADH(2-) + crotonoyl-CoA(4-) <-> butanoyl-CoA + NAD(+)  (intracellular)
   Genes: MetaCyc_GH1P_2382_MONOMER

10. butanoyl-CoA:NADP+ 2,3-oxidoreductase (MNXR9231_i), EC 1.3.1.86
   H(+) + crotonoyl-CoA(4-) + NADPH <-> butanoyl-CoA + NADP(+)  (intracellular)

11. N6-(L-1,3-Dicarboxypropyl)-L-lysine:NAD+ oxidoreductase (MNXR32776_i), EC 1.5.1.9
   H2O + L-saccharopine + NAD(+) <-> H(+) + NADH(2-) + allysine zwitterion + L-glutamate  (intracellular)
   Genes: MetaCyc_GH1P_2516_MONOMER or MetaCyc_GH1P_2906_MONOMER

12. Acetyl-CoA:acetyl-CoA C-acetyltransferase (MNXR341_i), EC 2.3.1.16, 2.3.1.9
   CoA + acetoacetyl-CoA(4-) <-> 2 acetyl-CoA(4-)  (intracellular)
   Genes: RSKD131_0513 or RSKD131_2104 or RSKD131_2752 or RSKD131_3358

13. D-Lysine:2-oxocarboxylate aminotransferase (MNXR15177_i), EC 2.6.1.21
   a 2-oxocarboxylate + D-lysinium(1+) <-> a D-amino acid + 6-amino-2-oxohexanoic acid zwitterion  (intracellular)
   Genes: RSKD131_0068 or RSKD131_3621

14. 2-Oxoadipate:lipoamde 2-oxidoreductase(decarboxylating and acceptor-succinylating) (MNXR48472_i), EC 1.2.4.2
   2 H(+) + 2-oxoadipate(2-) + Enzyme N6-(lipoyl)lysine <-> CO(2) + [Dihydrolipoyllysine-residue succinyltransferase] S-glutaryldihydrolipoyllysine  (intracellular)
   Genes: RSKD131_2357

15. Glutaryl-CoA:dihydrolipoamide S-succinyltransferase (MNXR15077_i), EC 2.3.1.61
   dihydrolipoylprotein + glutaryl-CoA(5-) <-> CoA + [Dihydrolipoyllysine-residue succinyltransferase] S-glutaryldihydrolipoyllysine  (intracellular)
   Genes: RSKD131_2356

16. Glutaryl-CoA:(acceptor) 2,3-oxidoreductase (decarboxylating) (MNXR58248_i), EC 1.3.8.6, 1.3.99.7
   CO(2) + crotonoyl-CoA(4-) + a reduced electron-transfer flavoprotein <-> Electron-transferring flavoprotein + glutaryl-CoA(5-)  (intracellular)
   Genes: RSKD131_2695

17. L-3-Aminobutyryl-CoA ammonia-lyase (MNXR8615_i), EC 4.3.1.14
   NH4(+) + crotonoyl-CoA(4-) <-> L-3-aminobutanoyl-CoA(3-)  (intracellular)